fluoroacetate and fluorothreonine biosynthesis in an organism or community that the file does not name
Subsystem of R_intestinalis_L182 (cumbof/muODE), a genome-scale metabolic model of an organism or community that the file does not name. It holds 11 reactions and 2 genes.

- Phosphate + Adenosine ⇌ Ribose 1-phosphate + Adenine in the cytosol. Adenosine:phosphate alpha-D-ribosyltransferase (EC 2.4.2.1), encoded by LR027880_1_1562.
- Phosphate + Deoxyadenosine ⇌ Adenine + deoxyribose-1-phosphate in the cytosol. Deoxyadenosine:orthophosphate ribosyltransferase (EC 2.4.2.1), encoded by LR027880_1_1562.
- Phosphate + Deoxyguanosine ⇌ Guanine + deoxyribose-1-phosphate in the cytosol. Deoxyguanosine:orthophosphate ribosyltransferase (EC 2.4.2.2, 2.4.2.4), encoded by LR027880_1_1562 or LR027880_1_1924.
- Phosphate + Guanosine ⇌ Ribose 1-phosphate + Guanine in the cytosol. guanosine:phosphate alpha-D-ribosyltransferase (EC 2.4.2.1), encoded by LR027880_1_1562.
- Phosphate + Inosine ⇌ Ribose 1-phosphate + HYXN in the cytosol. inosine:phosphate alpha-D-ribosyltransferase (EC 2.4.2.1), encoded by LR027880_1_1562.
- Phosphate + Deoxyinosine ⇌ HYXN + deoxyribose-1-phosphate in the cytosol. Deoxyinosine:orthophosphate ribosyltransferase (EC 2.4.2.2, 2.4.2.4), encoded by LR027880_1_1562 or LR027880_1_1924.
- Phosphate + Deoxyuridine ⇌ Uracil + deoxyribose-1-phosphate in the cytosol. deoxyuridine:orthophosphate 2-deoxy-D-ribosyltransferase (EC 2.4.2.2, 2.4.2.4), encoded by LR027880_1_1562 or LR027880_1_1924.
- Phosphate + Nebularine ⇌ Ribose 1-phosphate + Purine in the cytosol. purine-nucleoside:phosphate ribosyltransferase (EC 2.4.2.1), encoded by LR027880_1_1562.
- Phosphate + N-Ribosylnicotinamide → H+ + Ribose 1-phosphate + Nicotinamide in the cytosol. N-Ribosylnicotinamide:orthophosphate ribosyltransferase (EC 2.4.2.1), encoded by LR027880_1_1562.
- Phosphate + Nicotinate D-ribonucleoside → H+ + Ribose 1-phosphate + Niacin in the cytosol. Nicotinate D-ribonucleoside:orthophosphate ribosyltransferase (EC 2.4.2.1), encoded by LR027880_1_1562.
- Phosphate + Xanthosine → Ribose 1-phosphate + XAN in the cytosol. Xanthosine:orthophosphate ribosyltransferase (EC 2.4.2.1), encoded by LR027880_1_1562.